Transport, Outer Membrane Porin in an organism or community that the file does not name
Subsystem of L_salivarius (behzadk/ParaGEM), a genome-scale metabolic model of an organism or community that the file does not name. It holds 29 reactions and 1 gene.
The model file names no subsystems; reactions are grouped by the subsystem or pathway that their identifiers have in BiGG, VMH, KEGG or MetaCyc, so a group may be only a fragment of its pathway.

1. (R)-Propane-1,2-diol transport via diffusion (extracellular to periplasm)
   (R)-Propane-1,2-diol [extracellular space] ⇌ (R)-Propane-1,2-diol [periplasm]

2. LalaDgluMdapDala (pentapeptide) transport via diffusion (extracellular to periplasm)
   L-alanine-D-glutamate-meso-2,6-diaminoheptanedioate-D-alanine [extracellular space] ⇌ L-alanine-D-glutamate-meso-2,6-diaminoheptanedioate-D-alanine [periplasm]

3. L-alanine transport via diffusion (extracellular to periplasm)
   L-Alanine [extracellular space] ⇌ L-Alanine [periplasm]

4. GlcNAc-anhMurNAc transport via diffusion (extracellular to periplasm)
   N-Acetyl-D-glucosamine(anhydrous)N-Acetylmuramic acid [extracellular space] ⇌ N-Acetyl-D-glucosamine(anhydrous)N-Acetylmuramic acid [periplasm]

5. L-arabinose transport via diffusion (extracellular to periplasm)
   L-Arabinose [extracellular space] ⇌ L-Arabinose [periplasm]

6. L-aspartate transport via diffusion (extracellular to periplasm)
   L-Aspartate [extracellular space] ⇌ L-Aspartate [periplasm]

7. Beta-alanine transport via diffusion (extracellular to periplasm)
   Beta-Alanine [extracellular space] ⇌ Beta-Alanine [periplasm]

8. Calcium (Ca+2) transport via diffusion (extracellular to periplasm), EC 3.6.3.8
   Calcium [extracellular space] ⇌ Calcium [periplasm]

9. Cadmium (Cd+2) transport via diffusion (extracellular to periplasm)
   Cadmium [extracellular space] ⇌ Cadmium [periplasm]

10. Chloride (Cl-1) transport via diffusion (extracellular to periplasm)
   Chloride [extracellular space] ⇌ Chloride [periplasm]

11. L-cysteine transport via diffusion (extracellular to periplasm)
   L-Cysteine [extracellular space] ⇌ L-Cysteine [periplasm]

12. D-arabinose transport via diffusion (extracellular to periplasm)
   D Arabinose [extracellular space] ⇌ D Arabinose [periplasm]
   Genes: KRM70134_1

13. D-serine transport via diffusion (extracellular to periplasm)
   D-Serine [extracellular space] ⇌ D-Serine [periplasm]

14. Ethanol transport via diffusion (extracellular to periplasm)
   Ethanol [extracellular space] ⇌ Ethanol [periplasm]

15. Iron (II) transport via diffusion (extracellular to periplasm)
   Fe2+ [extracellular space] ⇌ Fe2+ [periplasm]

16. D-fructuronate transport via diffusion (extracellular)
   D-Fructuronate [extracellular space] ⇌ D-Fructuronate [periplasm]

17. D-galactose transport via diffusion (extracellular to periplasm)
   D-Galactose [extracellular space] ⇌ D-Galactose [periplasm]

18. D-galacturonate transport via diffusion (extracellular to periplasm)
   D-Galacturonate [extracellular space] ⇌ D-Galacturonate [periplasm]

19. D-gluconate transport via diffusion (extracellular to periplasm)
   D-Gluconate [extracellular space] ⇌ D-Gluconate [periplasm]

20. Glucose transport via diffusion (extracellular to periplasm)
   D-Glucose [extracellular space] ⇌ D-Glucose [periplasm]

21. Glycine transport via diffusion (extracellular to periplasm)
   Glycine [extracellular space] ⇌ Glycine [periplasm]

22. H2O transport via diffusion (extracellular to periplasm)
   H2O [extracellular space] ⇌ H2O [periplasm]
   Genes: none (spontaneous)

23. Hypoxanthine transport via diffusion (extracellular to periplasm)
   Hypoxanthine [extracellular space] ⇌ Hypoxanthine [periplasm]

24. Inositol transport via diffusion (extracellular to periplasm)
   Myo-Inositol [extracellular space] ⇌ Myo-Inositol [periplasm]

25. Potassium transport via diffusion (extracellular to periplasm)
   Potassium [extracellular space] ⇌ Potassium [periplasm]

26. L-lysine transport via diffusion (extracellular to periplasm)
   L-Lysine [extracellular space] ⇌ L-Lysine [periplasm]

27. S-methyl-L-methionine transport via diffusion (extracellular to periplasm)
   S-Methyl-L-methionine [extracellular space] ⇌ S-Methyl-L-methionine [periplasm]

28. Ammonia transport via diffusion (extracellular to periplasm)
   Ammonium [extracellular space] ⇌ Ammonium [periplasm]
   Genes: none (spontaneous)

29. Nitrite transport via diffusion (extracellular to periplasm)
   Nitrite [extracellular space] ⇌ Nitrite [periplasm]